Cholesterol metabolism in Streptococcus pneumoniae GA02254
Subsystem of AGORA2 Streptococcus pneumoniae GA02254, a genome-scale metabolic model of Streptococcus pneumoniae GA02254, version 2.01. It holds 3 reactions and 2 genes.

1. Dimethylallyltranstransferase, EC 2.5.1.1
   Dimethylallyl diphosphate + Isopentenyl diphosphate -> Geranyl diphosphate + Diphosphate  (cytosol)
   Genes: unknown gene and SPAR1_RS08615 and unknown genes

2. Geranyltranstransferase, EC 2.5.1.10
   Geranyl diphosphate + Isopentenyl diphosphate -> Farnesyl diphosphate + Diphosphate  (cytosol)
   Genes: unknown genes and SPAR1_RS08615 and unknown gene

3. Farnesyltranstransferase (Trans, Trans, Cis-Geranylgeranyl Diphosphate-Generating), EC 2.5.1.-
   Farnesyl diphosphate + Isopentenyl diphosphate -> Diphosphate + trans,trans,cis-Geranylgeranyl diphosphate  (cytosol)
   Genes: SPAR1_RS05180

Genes: SPAR1_RS08615, SPAR1_RS05180